Biosynthesis of antibiotics in Rhodotorula toruloides NP11 (part 1 of 3)
Subsystem of Rhodosporidium toruloides-GEM_v1.3.0 (SysBioChalmers/MESBcourse), a genome-scale metabolic model of Rhodotorula toruloides NP11. It holds 490 reactions and 190 genes.
The model file names no subsystems; reactions are grouped by the subsystem or pathway that their identifiers have in BiGG, VMH, KEGG or MetaCyc, so a group may be only a fragment of its pathway.

- D-erythrose 4-phosphate + H2O + phosphoenolpyruvate → 7-phospho-2-dehydro-3-deoxy-D-arabino-heptonic acid + phosphate in the mitochondrion. 2-deoxy-D-arabino-heptulosonate 7-phosphate synthetase (EC 2.5.1.54), encoded by RHTO_02272. Included by getModelFromHomology
- D-erythrose 4-phosphate + H2O + phosphoenolpyruvate → 7-phospho-2-dehydro-3-deoxy-D-arabino-heptonic acid + phosphate in the mitochondrion. 2-deoxy-D-arabino-heptulosonate 7-phosphate synthetase (EC 2.5.1.54), encoded by RHTO_03757. Included by getModelFromHomology
- (2S)-2-isopropyl-3-oxosuccinate + H+ → 4-methyl-2-oxopentanoate + carbon dioxide in the cytoplasm. 2-oxo-4-methyl-3-carboxypentanoate decarboxylation (EC 2.6.1.42), encoded by RHTO_05760. Included by getModelFromHomology
- 4-methyl-2-oxopentanoate + H+ → 3-methylbutanal + carbon dioxide in the cytoplasm. 4-methyl-2-oxopentanoate decarboxylase (EC 4.1.1.-), encoded by RHTO_00098. Identified from homology to Yarrowia lipolytica
- 3-methylbutanal + H+ + NADH → isoamylol + NAD in the cytoplasm. aldehyde dehydrogenase (isoamyl alcohol, NAD) (EC 1.1.1.-, 1.1.1.1, 1.1.1.284), encoded by RHTO_03062. Included by getModelFromHomology
- 3-methylbutanal + H+ + NADH → isoamylol + NAD in the cytoplasm. aldehyde dehydrogenase (isoamyl alcohol, NAD) (EC 1.1.1.-, 1.1.1.1, 1.1.1.284), encoded by RHTO_03098. Included by getModelFromHomology
- 3-methylbutanal + H+ + NADH → isoamylol + NAD in the cytoplasm. aldehyde dehydrogenase (isoamyl alcohol, NAD) (EC 1.1.1.-, 1.1.1.1, 1.1.1.284), encoded by RHTO_03559. Included by getModelFromHomology
- 3-methylbutanal + H+ + NADPH → isoamylol + NADP(+) in the cytoplasm. aldehyde dehydrogenase (isoamyl alcohol, NADP) (EC 1.1.1.2), encoded by RHTO_01922. Included by getModelFromHomology
- acetaldehyde + H2O + NADP(+) → acetate + 2 H+ + NADPH in the cytoplasm. aldehyde dehydrogenase (acetaldehyde, NADP) (EC 1.2.1.4), encoded by RHTO_04310. Included by getModelFromHomology
- acetate + ATP + coenzyme A → acetyl-CoA + AMP + diphosphate in the cytoplasm. acetyl-CoA synthetase (EC 6.2.1.1), encoded by RHTO_08027. Included by getModelFromHomology
- 2 acetyl-CoA → acetoacetyl-CoA + coenzyme A in the cytoplasm. acetyl-CoA C-acetyltransferase (EC 2.3.1.9), encoded by RHTO_02048. Included by getModelFromHomology
- acetoacetyl-CoA + acetyl-CoA + H2O → 3-hydroxy-3-methylglutaryl-CoA + coenzyme A + H+ in the cytoplasm. hydroxymethylglutaryl CoA synthase (EC 2.3.3.10), encoded by RHTO_02305. Included by getModelFromHomology
- 3-hydroxy-3-methylglutaryl-CoA + 2 H+ + 2 NADPH → (R)-mevalonate + coenzyme A + 2 NADP(+) in the cytoplasm. hydroxymethylglutaryl CoA reductase (EC 1.1.1.34), encoded by RHTO_04045. Included by getModelFromHomology
- (R)-mevalonate + ATP → (R)-5-phosphomevalonic acid + ADP + H+ in the cytoplasm. mevalonate kinase (atp) (EC 2.7.1.36), encoded by RHTO_02122. Identified by MENECO to produce biomass components
- (R)-5-phosphomevalonic acid + ATP → (R)-5-diphosphomevalonic acid + ADP in the cytoplasm. phosphomevalonate kinase (EC 2.7.4.2), encoded by RHTO_02073. Included by getModelFromHomology
- (R)-5-diphosphomevalonic acid + ATP → ADP + carbon dioxide + isopentenyl diphosphate + phosphate in the cytoplasm. mevalonate pyrophoshate decarboxylase (EC 4.1.1.33), encoded by RHTO_06005. Included by getModelFromHomology
- isopentenyl diphosphate + prenyl diphosphate(3-) → diphosphate + geranyl diphosphate in the cytoplasm. dimethylallyltranstransferase (EC 2.5.1.1, 2.5.1.10), encoded by RHTO_01660. Included by getModelFromHomology
- geranyl diphosphate + isopentenyl diphosphate → farnesyl diphosphate + diphosphate in the cytoplasm. geranyltranstransferase (EC 2.5.1.1, 2.5.1.10), encoded by RHTO_01660. Included by getModelFromHomology
- farnesyl diphosphate + isopentenyl diphosphate → geranylgeranyl diphosphate + diphosphate in the cytoplasm. farnesyltranstransferase (EC 2.5.1.-, 2.5.1.1, 2.5.1.10, 2.5.1.29), encoded by RHTO_02504. Included by getModelFromHomology
- 2 farnesyl diphosphate + H+ + NADPH → 2 diphosphate + NADP(+) + squalene in the cytoplasm. squalene synthase (EC 2.5.1.21), encoded by RHTO_02590. Included by getModelFromHomology
- acetaldehyde + H2O + NADP(+) → acetate + 2 H+ + NADPH in the cytoplasm. aldehyde dehydrogenase (acetaldehyde, NADP) (EC 1.2.1.4), encoded by RHTO_04425. Included by getModelFromHomology
- acetaldehyde + H2O + NADP(+) → acetate + 2 H+ + NADPH in the cytoplasm. aldehyde dehydrogenase (acetaldehyde, NADP) (EC 1.2.1.4), encoded by RHTO_05838. Included by getModelFromHomology
- H2O + indol-3-ylacetaldehyde + NADP(+) → 2 H+ + indole-3-acetate + NADPH in the cytoplasm. aldehyde dehydrogenase (indole-3-acetaldehyde, NADP) (EC 1.2.1.4), encoded by RHTO_04310. Included by getModelFromHomology
- H2O + indol-3-ylacetaldehyde + NADP(+) → 2 H+ + indole-3-acetate + NADPH in the cytoplasm. aldehyde dehydrogenase (indole-3-acetaldehyde, NADP) (EC 1.2.1.4), encoded by RHTO_04425. Included by getModelFromHomology
- H2O + indol-3-ylacetaldehyde + NADP(+) → 2 H+ + indole-3-acetate + NADPH in the cytoplasm. aldehyde dehydrogenase (indole-3-acetaldehyde, NADP) (EC 1.2.1.4), encoded by RHTO_05838. Included by getModelFromHomology
- NADP(+) + zymosterol intermediate 1c → carbon dioxide + H+ + NADPH + zymosterol intermediate 2 in the cytoplasm. C-3 sterol dehydrogenase (EC 1.1.1.170), encoded by RHTO_05176. Included by getModelFromHomology
- H+ + NADPH + zymosterol intermediate 2 → NADP(+) + zymosterol in the cytoplasm. C-3 sterol keto reductase (zymosterol) (EC 1.1.1.270), encoded by RHTO_07171. Identified by MENECO to produce biomass components
- D-glucose 6-phosphate + NADP(+) → 6-O-phosphono-D-glucono-1,5-lactone + H+ + NADPH in the cytoplasm. glucose 6-phosphate dehydrogenase (EC 1.1.1.49), encoded by RHTO_07853. Included by getModelFromHomology
- 6-O-phosphono-D-glucono-1,5-lactone + H2O → 6-phospho-D-gluconate + H+ in the cytoplasm. 6-phosphogluconolactonase (EC 3.1.1.31), encoded by RHTO_07939. Included by getModelFromHomology
- 6-phospho-D-gluconate + NADP(+) → carbon dioxide + D-ribulose 5-phosphate + NADPH in the cytoplasm. phosphogluconate dehydrogenase (EC 1.1.1.44), encoded by RHTO_02788. Included by getModelFromHomology
- D-ribulose 5-phosphate → ribose-5-phosphate in the cytoplasm. ribose-5-phosphate isomerase (EC 5.3.1.6), encoded by RHTO_06311. Included by getModelFromHomology
- ribose-5-phosphate → alpha-D-ribose 1-phosphate(2-) in the cytoplasm. phosphopentomutase (reversible) (EC 5.4.2.2, 5.4.2.7), encoded by RHTO_01766. Included by getModelFromHomology
- alpha-D-ribose 1-phosphate(2-) → ribose-5-phosphate in the cytoplasm. phosphopentomutase (EC 5.4.2.2, 5.4.2.7), encoded by RHTO_01766. Included by getModelFromHomology
- ribose-5-phosphate → alpha-D-ribose 1-phosphate(2-) in the cytoplasm. phosphopentomutase (reversible) (EC 5.4.2.2, 5.4.2.7), encoded by RHTO_07820. Included by getModelFromHomology
- alpha-D-ribose 1-phosphate(2-) → ribose-5-phosphate in the cytoplasm. phosphopentomutase (EC 5.4.2.2, 5.4.2.7), encoded by RHTO_07820. Included by getModelFromHomology
- ATP + ribose-5-phosphate → AMP + H+ + PRPP in the cytoplasm. phosphoribosylpyrophosphate synthetase (EC 2.7.6.1), encoded by RHTO_02591. Included by getModelFromHomology
- anthranilate + PRPP → diphosphate + N-(5-phospho-beta-D-ribosyl)anthranilate in the cytoplasm. anthranilate phosphoribosyltransferase (EC 2.4.2.18), encoded by RHTO_07763. Included by getModelFromHomology
- N-(5-phospho-beta-D-ribosyl)anthranilate → 1-(2-carboxyphenylamino)-1-deoxy-D-ribulose 5-phosphate in the cytoplasm. phosphoribosylanthranilate isomerase (EC 5.3.1.24), encoded by RHTO_02564. Identified from homology to Yarrowia lipolytica
- 1-(2-carboxyphenylamino)-1-deoxy-D-ribulose 5-phosphate + H+ → 1-C-(indol-3-yl)glycerol 3-phosphate + carbon dioxide + H2O in the cytoplasm. indole-3-glycerol-phosphate synthase (EC 4.1.1.48, 4.1.3.27), encoded by RHTO_02564. Included by getModelFromHomology
- 1-C-(indol-3-yl)glycerol 3-phosphate + L-serine → glyceraldehyde 3-phosphate + H2O + L-tryptophan in the cytoplasm. tryptophan synthase (indoleglycerol phosphate) (EC 4.2.1.20), encoded by RHTO_04213. Included by getModelFromHomology
- dihydroxyacetone phosphate + glyceraldehyde 3-phosphate → D-fructose 1,6-bisphosphate in the cytoplasm. fructose-bisphosphate aldolase (reversible) (EC 4.1.2.13), encoded by RHTO_03043. Included by getModelFromHomology
- D-fructose 1,6-bisphosphate + H2O → D-fructose 6-phosphate + phosphate in the cytoplasm. fructose-bisphosphatase (EC 3.1.3.11), encoded by RHTO_03046. Included by getModelFromHomology
- D-fructose 6-phosphate → D-glucose 6-phosphate in the cytoplasm. glucose-6-phosphate isomerase (reversible) (EC 5.3.1.9), encoded by RHTO_04058. Included by getModelFromHomology
- D-glucose 6-phosphate → D-fructose 6-phosphate in the cytoplasm. glucose-6-phosphate isomerase (EC 5.3.1.9), encoded by RHTO_04058. Included by getModelFromHomology
- D-fructose 6-phosphate + L-glutamine → alpha-D-glucosamine 6-phosphate + L-glutamate in the cytoplasm. glutamine-fructose-6-phosphate transaminase (EC 2.6.1.16), encoded by RHTO_02328. Included by getModelFromHomology
- alpha-D-glucosamine 6-phosphate → alpha-D-glucosamine 1-phosphate in the cytoplasm. phosphoglucosamine mutase (reversible) (EC 5.4.2.3), encoded by RHTO_01639. Included by getModelFromHomology
- alpha-D-glucosamine 1-phosphate → alpha-D-glucosamine 6-phosphate in the cytoplasm. phosphoglucosamine mutase (EC 5.4.2.3), encoded by RHTO_01639. Included by getModelFromHomology
- 2-oxoadipic acid + L-glutamate → 2-oxoglutarate + L-2-aminoadipate in the cytoplasm. 2-aminoadipate transaminase (EC 2.6.1.39, 2.6.1.57, 2.6.1.7), encoded by RHTO_07353. Included by getModelFromHomology
- 2-oxoglutarate + L-2-aminoadipate → 2-oxoadipic acid + L-glutamate in the cytoplasm. 2-aminoadipate transaminase (reversible) (EC 2.6.1.39, 2.6.1.57, 2.6.1.7), encoded by RHTO_07353. Included by getModelFromHomology
- L-glutamate + oxaloacetate → 2-oxoglutarate + L-aspartate in the cytoplasm. aspartate transaminase (reversible) (EC 2.6.1.1), encoded by RHTO_00425. Included by getModelFromHomology
- 2-oxoglutarate + L-aspartate → L-glutamate + oxaloacetate in the cytoplasm. aspartate transaminase (EC 2.6.1.1), encoded by RHTO_00425. Included by getModelFromHomology
- ATP + L-glutamate → ADP + L-gamma-glutamyl phosphate in the cytoplasm. glutamate 5-kinase (EC 2.7.2.11), encoded by RHTO_02811. Included by getModelFromHomology
- H+ + L-gamma-glutamyl phosphate + NADPH → L-glutamic 5-semialdehyde + NADP(+) + phosphate in the cytoplasm. glutamate-5-semialdehyde dehydrogenase (EC 1.2.1.41), encoded by RHTO_05993. Included by getModelFromHomology
- isocitrate + NADP(+) → 2-oxoglutarate + carbon dioxide + NADPH in the cytoplasm. isocitrate dehydrogenase (NADP) (EC 1.1.1.42), encoded by RHTO_04315. Included by getModelFromHomology
- 2-oxoglutarate + H+ + L-glutamine + NADH → 2 L-glutamate + NAD in the cytoplasm. glutamate synthase (NADH2) (EC 1.4.1.14), encoded by RHTO_00025. Included by getModelFromHomology
- 3-(imidazol-4-yl)-2-oxopropyl dihydrogen phosphate + L-glutamate → 2-oxoglutarate + L-histidinol phosphate in the cytoplasm. histidinol-phosphate transaminase (EC 2.6.1.9), encoded by RHTO_06254. Included by getModelFromHomology
- 2-oxoglutarate + L-isoleucine → (S)-3-methyl-2-oxopentanoate + L-glutamate in the cytoplasm. isoleucine transaminase (EC 2.6.1.42), encoded by RHTO_05760. Included by getModelFromHomology
- (S)-3-methyl-2-oxopentanoate + H+ → 2-methylbutanal + carbon dioxide in the cytoplasm. 3-methyl-2-oxopentanoate decarboxylase (EC 4.1.1.-, 4.1.1.1, 4.1.1.43, 4.1.1.74), encoded by RHTO_00098. Included by getModelFromHomology
- 2-methylbutanal + H+ + NADH → 2-methylbutanol + NAD in the cytoplasm. aldehyde dehydrogenase (2-methylbutanol, NAD) (EC 1.1.1.-, 1.1.1.1, 1.1.1.284), encoded by RHTO_03062. Included by getModelFromHomology
- 2-methylbutanal + H+ + NADH → 2-methylbutanol + NAD in the cytoplasm. aldehyde dehydrogenase (2-methylbutanol, NAD) (EC 1.1.1.-, 1.1.1.1, 1.1.1.284), encoded by RHTO_03098. Included by getModelFromHomology
- 2-methylbutanal + H+ + NADH → 2-methylbutanol + NAD in the cytoplasm. aldehyde dehydrogenase (2-methylbutanol, NAD) (EC 1.1.1.-, 1.1.1.1, 1.1.1.284), encoded by RHTO_03559. Included by getModelFromHomology
- 2-methylbutanal + H+ + NADPH → 2-methylbutanol + NADP(+) in the cytoplasm. aldehyde dehydrogenase (2-methylbutanol, NADP) (EC 1.1.1.-, 1.1.1.2), encoded by RHTO_00641. Included by getModelFromHomology
- NADP(+) + prephenate → 3-(4-hydroxyphenyl)pyruvate + carbon dioxide + NADPH in the cytoplasm. prephenate dehydrogenase (NADP) (EC 1.3.1.13), encoded by RHTO_05944. Included by getModelFromHomology
- 3-(4-hydroxyphenyl)pyruvate + L-glutamate → 2-oxoglutarate + L-tyrosine in the cytoplasm. tyrosine transaminase (EC 2.6.1.39, 2.6.1.57), encoded by RHTO_00143. Identified by MENECO to produce biomass components
- 2-oxoglutarate + erythro-4-hydroxy-L-glutamic acid → 4-hydroxy-2-oxoglutarate + L-glutamate in the cytoplasm. L-erythro-4-hydroxyglutamate:2-oxoglutarate aminotransferase (EC 2.6.1.1), encoded by RHTO_00425. Included by getModelFromHomology
- (S)-3-methyl-2-oxopentanoate + L-glutamate → 2-oxoglutarate + L-isoleucine in the cytoplasm. isoleucine transaminase (reversible) (EC 2.6.1.42), encoded by RHTO_05760. Included by getModelFromHomology
- 2-oxoglutarate + L-leucine → 4-methyl-2-oxopentanoate + L-glutamate in the cytoplasm. leucine transaminase (EC 2.6.1.42), encoded by RHTO_05760. Included by getModelFromHomology
- 4-methyl-2-oxopentanoate + L-glutamate → 2-oxoglutarate + L-leucine in the cytoplasm. leucine transaminase (reversible) (EC 2.6.1.42), encoded by RHTO_05760. Included by getModelFromHomology
- 2-oxoglutarate + ornithine → L-glutamate + L-glutamic 5-semialdehyde in the cytoplasm. ornithine transaminase (EC 2.6.1.13), encoded by RHTO_02358. Included by getModelFromHomology
- keto-phenylpyruvate + L-glutamate → 2-oxoglutarate + L-phenylalanine in the cytoplasm. phenylalanine transaminase (reversible) (EC 2.6.1.39, 2.6.1.57), encoded by RHTO_00143. Identified by MENECO to produce biomass components
- 2-oxoglutarate + L-phenylalanine → keto-phenylpyruvate + L-glutamate in the cytoplasm. phenylalanine transaminase (EC 2.6.1.39, 2.6.1.57), encoded by RHTO_00143. Identified by MENECO to produce biomass components
- keto-phenylpyruvate + L-glutamate → 2-oxoglutarate + L-phenylalanine in the cytoplasm. phenylalanine transaminase (reversible) (EC 2.6.1.39, 2.6.1.57), encoded by RHTO_07034. Identified by MENECO to produce biomass components
- 2-oxoglutarate + L-phenylalanine → keto-phenylpyruvate + L-glutamate in the cytoplasm. phenylalanine transaminase (EC 2.6.1.39, 2.6.1.57), encoded by RHTO_07034. Identified by MENECO to produce biomass components
- keto-phenylpyruvate + L-alanine → L-phenylalanine + pyruvate in the cytoplasm. phenylalanine transaminase (reversible) (EC 2.6.1.57, 2.6.1.7), encoded by RHTO_07034. Identified by MENECO to produce biomass components
- L-phenylalanine + pyruvate → keto-phenylpyruvate + L-alanine in the cytoplasm. phenylalanine transaminase (EC 2.6.1.57, 2.6.1.7), encoded by RHTO_07034. Identified by MENECO to produce biomass components
- keto-phenylpyruvate + L-tryptophan → indole-3-pyruvate + L-phenylalanine in the cytoplasm. tryptophan transaminase (EC 2.6.1.57, 2.6.1.7), encoded by RHTO_07034. Identified by MENECO to produce biomass components
- H+ + indole-3-pyruvate → carbon dioxide + indol-3-ylacetaldehyde in the cytoplasm. indole-3-pyruvate decarboxylase (EC 4.1.1.-, 4.1.1.1, 4.1.1.43, 4.1.1.74), encoded by RHTO_00098. Included by getModelFromHomology
- H+ + indol-3-ylacetaldehyde + NADH → NAD + tryptophol in the cytoplasm. aldehyde dehydrogenase (tryptophol, NAD) (EC 1.1.1.-, 1.1.1.1, 1.1.1.284), encoded by RHTO_03062. Included by getModelFromHomology
- H+ + indol-3-ylacetaldehyde + NADH → NAD + tryptophol in the cytoplasm. aldehyde dehydrogenase (tryptophol, NAD) (EC 1.1.1.-, 1.1.1.1, 1.1.1.284), encoded by RHTO_03098. Included by getModelFromHomology
- H+ + indol-3-ylacetaldehyde + NADH → NAD + tryptophol in the cytoplasm. aldehyde dehydrogenase (tryptophol, NAD) (EC 1.1.1.-, 1.1.1.1, 1.1.1.284), encoded by RHTO_03559. Included by getModelFromHomology
- glyoxylate + L-alanine → L-glycine + pyruvate in the cytoplasm. alanine glyoxylate aminotransferase (EC 2.6.1.44), encoded by RHTO_05191. Included by getModelFromHomology
- 5,10-methylenetetrahydrofolate + H2O + L-glycine → L-serine + THF in the cytoplasm. glycine hydroxymethyltransferase (reversible) (EC 2.1.2.1), encoded by RHTO_04131. Included by getModelFromHomology
- L-homocysteine + L-serine → H2O + L-cystathionine in the cytoplasm. cystathionine beta-synthase (EC 4.2.1.22), encoded by RHTO_00024. Included by getModelFromHomology
- H2O + L-cystathionine → 2-oxobutanoate + ammonium + L-cysteine in the cytoplasm. cystathionine g-lyase (EC 4.4.1.1), encoded by RHTO_01498. Included by getModelFromHomology
- L-cysteine + O-acetyl-L-homoserine → acetate + H+ + L-cystathionine in the cytoplasm. cystathionine gamma-synthase (EC 2.5.1.48), encoded by RHTO_00815. Included by getModelFromHomology
- H2O + L-cystathionine → 2-oxobutanoate + ammonium + L-cysteine in the cytoplasm. cystathionine g-lyase (EC 4.4.1.1), encoded by RHTO_02122. Included by getModelFromHomology
- L-cysteine + O-succinyl-L-homoserine → H+ + L-cystathionine + succinate in the cytoplasm. O-succinylhomoserine lyase (L-cysteine) (EC 4.4.1.1), encoded by RHTO_00815. Included by getModelFromHomology
- H+ + L-cystathionine + succinate → L-cysteine + O-succinyl-L-homoserine in the cytoplasm. O-succinylhomoserine lyase (L-cysteine) (reversible) (EC 4.4.1.1), encoded by RHTO_00815. Included by getModelFromHomology
- L-cysteine + O-succinyl-L-homoserine → H+ + L-cystathionine + succinate in the cytoplasm. O-succinylhomoserine lyase (L-cysteine) (EC 4.4.1.1), encoded by RHTO_01498. Included by getModelFromHomology
- H+ + L-cystathionine + succinate → L-cysteine + O-succinyl-L-homoserine in the cytoplasm. O-succinylhomoserine lyase (L-cysteine) (reversible) (EC 4.4.1.1), encoded by RHTO_01498. Included by getModelFromHomology
- L-cysteine + O-succinyl-L-homoserine → H+ + L-cystathionine + succinate in the cytoplasm. O-succinylhomoserine lyase (L-cysteine) (EC 4.4.1.1), encoded by RHTO_02122. Included by getModelFromHomology
- H+ + L-cystathionine + succinate → L-cysteine + O-succinyl-L-homoserine in the cytoplasm. O-succinylhomoserine lyase (L-cysteine) (reversible) (EC 4.4.1.1), encoded by RHTO_02122. Included by getModelFromHomology
- L-serine + THF → 5,10-methylenetetrahydrofolate + H2O + L-glycine in the cytoplasm. glycine hydroxymethyltransferase (EC 2.1.2.1), encoded by RHTO_04131. Included by getModelFromHomology
- 5-phosphoribosylamine + ATP + L-glycine → 5-phospho-ribosyl-glycineamide + ADP + H+ + phosphate in the cytoplasm. phosphoribosylglycinamidine synthetase (EC 6.3.3.1, 6.3.4.13), encoded by RHTO_01050. Included by getModelFromHomology
- 10-formyl-THF + 5-phospho-ribosyl-glycineamide → 5'-phosphoribosyl-N-formylglycineamide + H+ + THF in the cytoplasm. glycinamide ribotide transformylase (EC 2.1.2.2), encoded by RHTO_01888. Included by getModelFromHomology
- 5'-phosphoribosyl-N-formylglycineamide + ATP + H2O + L-glutamine → 5'-phosphoribosyl-N-formylglycineamidine + ADP + H+ + L-glutamate + phosphate in the cytoplasm. 5'-phosphoribosylformyl glycinamidine synthetase (EC 6.3.5.3), encoded by RHTO_02389. Included by getModelFromHomology
- 5'-phosphoribosyl-N-formylglycineamidine + ATP → 5'-phosphoribosyl-5-aminoimidazole + ADP + 2 H+ + phosphate in the cytoplasm. phopshoribosylaminoimidazole synthetase (EC 6.3.3.1, 6.3.4.13), encoded by RHTO_01050. Included by getModelFromHomology
- 3-phospho-hydroxypyruvate + L-glutamate → 2-oxoglutarate + 3-phospho-serine in the cytoplasm. phosphoserine transaminase (EC 2.6.1.52), encoded by RHTO_03027. Included by getModelFromHomology
- 2-oxoglutarate + L-tryptophan → indole-3-pyruvate + L-glutamate in the cytoplasm. tryptophan transaminase (EC 2.6.1.39, 2.6.1.57), encoded by RHTO_00143. Identified by MENECO to produce biomass components
- H+ + L-allysine + L-glutamate + NADPH → H2O + L-saccharopine + NADP(+) in the cytoplasm. saccharopine dehydrogenase (NADP, L-glutamate forming) (EC 1.5.1.10), encoded by RHTO_04540. Included by getModelFromHomology
- H2O + L-saccharopine + NAD → 2-oxoglutarate + H+ + L-lysine + NADH in the cytoplasm. saccharopine dehydrogenase (NAD, L-lysine forming) (EC 1.5.1.7), encoded by RHTO_03579. Included by getModelFromHomology
- 2-oxoglutarate + L-tryptophan → indole-3-pyruvate + L-glutamate in the cytoplasm. tryptophan transaminase (EC 2.6.1.39, 2.6.1.57), encoded by RHTO_07034. Identified by MENECO to produce biomass components
- 3-(4-hydroxyphenyl)pyruvate + L-glutamate → 2-oxoglutarate + L-tyrosine in the cytoplasm. tyrosine transaminase (EC 2.6.1.39, 2.6.1.57), encoded by RHTO_07034. Identified by MENECO to produce biomass components
- 2-oxoglutarate + L-tyrosine → 3-(4-hydroxyphenyl)pyruvate + L-glutamate in the cytoplasm. tyrosine transaminase (reversible) (EC 2.6.1.39, 2.6.1.57), encoded by RHTO_00143. Identified by MENECO to produce biomass components
- 3-(4-hydroxyphenyl)pyruvate + L-alanine → L-tyrosine + pyruvate in the cytoplasm. tyrosine transaminase (EC 2.6.1.57, 2.6.1.7), encoded by RHTO_07034. Identified by MENECO to produce biomass components
- 2-oxoglutarate + L-tyrosine → 3-(4-hydroxyphenyl)pyruvate + L-glutamate in the cytoplasm. tyrosine transaminase (reversible) (EC 2.6.1.39, 2.6.1.57), encoded by RHTO_07034. Identified by MENECO to produce biomass components
- 3-methyl-2-oxobutanoate + L-glutamate → 2-oxoglutarate + L-valine in the cytoplasm. valine transaminase (reversible) (EC 2.6.1.42), encoded by RHTO_05760. Included by getModelFromHomology
- 2-oxoglutarate + L-valine → 3-methyl-2-oxobutanoate + L-glutamate in the cytoplasm. valine transaminase (EC 2.6.1.42), encoded by RHTO_05760. Included by getModelFromHomology
- 3-methyl-2-oxobutanoate + H+ → carbon dioxide + isobutyraldehyde in the cytoplasm. 3-methyl-2-oxobutanoate decarboxylase (EC 4.1.1.-, 4.1.1.1, 4.1.1.43, 4.1.1.74), encoded by RHTO_00098. Included by getModelFromHomology
- H+ + isobutyraldehyde + NADH → isobutanol + NAD in the cytoplasm. aldehyde dehydrogenase (isobutyl alcohol, NAD) (EC 1.1.1.-, 1.1.1.1, 1.1.1.284), encoded by RHTO_03062. Included by getModelFromHomology
- H+ + isobutyraldehyde + NADH → isobutanol + NAD in the cytoplasm. aldehyde dehydrogenase (isobutyl alcohol, NAD) (EC 1.1.1.-, 1.1.1.1, 1.1.1.284), encoded by RHTO_03098. Included by getModelFromHomology
- H+ + isobutyraldehyde + NADH → isobutanol + NAD in the cytoplasm. aldehyde dehydrogenase (isobutyl alcohol, NAD) (EC 1.1.1.-, 1.1.1.1, 1.1.1.284), encoded by RHTO_03559. Included by getModelFromHomology
- H+ + isobutyraldehyde + NADPH → isobutanol + NADP(+) in the cytoplasm. aldehyde dehydrogenase (isobutyl alcohol, NADP) (EC 1.1.1.2), encoded by RHTO_01922. Included by getModelFromHomology
- H+ + isobutyraldehyde + NADPH → isobutanol + NADP(+) in the cytoplasm. aldehyde dehydrogenase (isobutyl alcohol, NADP) (EC 1.1.1.2), encoded by RHTO_01930. Included by getModelFromHomology
- H+ + isobutyraldehyde + NADPH → isobutanol + NADP(+) in the cytoplasm. aldehyde dehydrogenase (isobutyl alcohol, NADP) (EC 1.1.1.2), encoded by RHTO_07249. Included by getModelFromHomology
- H+ + isobutyraldehyde + NADPH → isobutanol + NADP(+) in the cytoplasm. aldehyde dehydrogenase (isobutyl alcohol, NADP) (EC 1.1.1.2), encoded by RHTO_07889. Included by getModelFromHomology
- L-tyrosine + pyruvate → 3-(4-hydroxyphenyl)pyruvate + L-alanine in the cytoplasm. tyrosine transaminase (reversible) (EC 2.6.1.57, 2.6.1.7), encoded by RHTO_07034. Identified by MENECO to produce biomass components
- H+ + pyruvate → acetaldehyde + carbon dioxide in the cytoplasm. pyruvate decarboxylase (EC 4.1.1.-, 4.1.1.1, 4.1.1.43, 4.1.1.74), encoded by RHTO_00098. Included by getModelFromHomology
- 2 acetaldehyde → (R)-acetoin in the cytoplasm. acetaldehyde condensation (EC 4.1.1.-, 4.1.1.1, 4.1.1.43, 4.1.1.74), encoded by RHTO_00098. Included by getModelFromHomology
- acetaldehyde + H+ + pyruvate → (R)-acetoin + carbon dioxide in the cytoplasm. pyruvate decarboxylase (acetoin-forming) (EC 4.1.1.-, 4.1.1.1, 4.1.1.43, 4.1.1.74), encoded by RHTO_00098. Included by getModelFromHomology
- acetaldehyde + H+ + NADH → ethanol + NAD in the cytoplasm. alcohol dehydrogenase, (acetaldehyde to ethanol) (EC 1.1.1.1), encoded by RHTO_03062. Included by getModelFromHomology
- ethanol + NAD → acetaldehyde + H+ + NADH in the cytoplasm. alcohol dehydrogenase (ethanol to acetaldehyde) (EC 1.1.1.1), encoded by RHTO_03062. Included by getModelFromHomology
- acetaldehyde + H+ + NADH → ethanol + NAD in the cytoplasm. alcohol dehydrogenase, (acetaldehyde to ethanol) (EC 1.1.1.1), encoded by RHTO_03098. Included by getModelFromHomology
- 3-phospho-serine + H2O → L-serine + phosphate in the cytoplasm. phosphoserine phosphatase (L-serine) (EC 3.1.3.3), encoded by RHTO_03868. Identified from homology, manual curation
- L-serine → ammonium + pyruvate in the cytoplasm. L-serine deaminase (EC 4.3.1.17, 4.3.1.19), encoded by RHTO_04169. Included by getModelFromHomology
- 1-C-(indol-3-yl)glycerol 3-phosphate + L-serine → glyceraldehyde 3-phosphate + H2O + L-tryptophan in the cytoplasm. tryptophan synthase (indoleglycerol phosphate) (EC 4.2.1.20), encoded by RHTO_04214. Included by getModelFromHomology
- glyceraldehyde 3-phosphate + NAD + phosphate → 1,3-bisphospho-D-glycerate + H+ + NADH in the cytoplasm. glyceraldehyde-3-phosphate dehydrogenase (EC 1.2.1.12), encoded by RHTO0S_19e00408g. Included by getModelFromHomology
- 1,3-bisphospho-D-glycerate → 2,3-bisphospho-D-glyceric acid + H+ in the cytoplasm. diphosphoglyceromutase (EC 5.4.2.11), encoded by RHTO_07773. Included by getModelFromHomology
- 2,3-bisphospho-D-glyceric acid + H+ → 1,3-bisphospho-D-glycerate in the cytoplasm. diphosphoglyceromutase (reversible) (EC 5.4.2.11), encoded by RHTO_07773. Included by getModelFromHomology
- 1,3-bisphospho-D-glycerate + H+ + NADH → glyceraldehyde 3-phosphate + NAD + phosphate in the cytoplasm. glyceraldehyde-3-phosphate dehydrogenase (reversible) (EC 1.2.1.12), encoded by RHTO0S_19e00408g. Included by getModelFromHomology
- glyceraldehyde 3-phosphate + NAD + phosphate → 1,3-bisphospho-D-glycerate + H+ + NADH in the cytoplasm. glyceraldehyde-3-phosphate dehydrogenase (EC 1.2.1.12), encoded by RHTO_01292. Included by getModelFromHomology
- 1,3-bisphospho-D-glycerate + H+ + NADH → glyceraldehyde 3-phosphate + NAD + phosphate in the cytoplasm. glyceraldehyde-3-phosphate dehydrogenase (reversible) (EC 1.2.1.12), encoded by RHTO_01292. Included by getModelFromHomology
- glyceraldehyde 3-phosphate + NAD + phosphate → 1,3-bisphospho-D-glycerate + H+ + NADH in the cytoplasm. glyceraldehyde-3-phosphate dehydrogenase (EC 1.2.1.12), encoded by RHTO_03746. Included by getModelFromHomology
- 1,3-bisphospho-D-glycerate + H+ + NADH → glyceraldehyde 3-phosphate + NAD + phosphate in the cytoplasm. glyceraldehyde-3-phosphate dehydrogenase (reversible) (EC 1.2.1.12), encoded by RHTO_03746. Included by getModelFromHomology
- glyceraldehyde 3-phosphate + sedoheptulose 7-phosphate → D-erythrose 4-phosphate + D-fructose 6-phosphate in the cytoplasm. transaldolase (EC 2.2.1.2), encoded by RHTO_06955. Included by getModelFromHomology
- D-erythrose 4-phosphate + H2O + phosphoenolpyruvate → 7-phospho-2-dehydro-3-deoxy-D-arabino-heptonic acid + phosphate in the cytoplasm. 3-deoxy-D-arabino-heptulosonate 7-phosphate synthetase (EC 2.5.1.54), encoded by RHTO_02272. Included by getModelFromHomology
- 7-phospho-2-dehydro-3-deoxy-D-arabino-heptonic acid → 3-dehydroquinate + phosphate in the cytoplasm. 3-dehydroquinate synthase (EC 1.1.1.25, 2.5.1.19, 2.7.1.71, 4.2.1.10, 4.2.3.4), encoded by RHTO_01057. Included by getModelFromHomology
- 3-dehydroquinate → 3-dehydroshikimate + H2O in the cytoplasm. 3-dehydroquinate dehydratase (EC 1.1.1.25, 2.5.1.19, 2.7.1.71, 4.2.1.10, 4.2.3.4), encoded by RHTO_01057. Included by getModelFromHomology
- 3-dehydroshikimate + H+ + NADPH → NADP(+) + shikimate in the cytoplasm. shikimate dehydrogenase (EC 1.1.1.25, 2.5.1.19, 2.7.1.71, 4.2.1.10, 4.2.3.4), encoded by RHTO_01057. Included by getModelFromHomology
- ATP + shikimate → 3-phosphoshikimic acid + ADP + H+ in the cytoplasm. shikimate kinase (EC 1.1.1.25, 2.5.1.19, 2.7.1.71, 4.2.1.10, 4.2.3.4), encoded by RHTO_01057. Included by getModelFromHomology
- 3-phosphoshikimic acid + phosphoenolpyruvate → 5-O-(1-carboxyvinyl)-3-phosphoshikimic acid + phosphate in the cytoplasm. 3-phosphoshikimate 1-carboxyvinyltransferase (EC 1.1.1.25, 2.5.1.19, 2.7.1.71, 4.2.1.10, 4.2.3.4), encoded by RHTO_01057. Included by getModelFromHomology
- 5-O-(1-carboxyvinyl)-3-phosphoshikimic acid → chorismate + phosphate in the cytoplasm. chorismate synthase (EC 4.2.3.5), encoded by RHTO_05784. Included by getModelFromHomology
- chorismate + L-glutamine → anthranilate + H+ + L-glutamate + pyruvate in the cytoplasm. anthranilate synthase (EC 4.1.3.27), encoded by RHTO_02730 and RHTO_02564. Included by getModelFromHomology
- chorismate → prephenate in the cytoplasm. chorismate mutase (EC 5.4.99.5), encoded by RHTO_03895. Included by getModelFromHomology
- H+ + prephenate → carbon dioxide + H2O + keto-phenylpyruvate in the cytoplasm. prephenate dehydratase (EC 4.2.1.51), encoded by RHTO_03474. Included by getModelFromHomology
- D-erythrose 4-phosphate + H2O + phosphoenolpyruvate → 7-phospho-2-dehydro-3-deoxy-D-arabino-heptonic acid + phosphate in the cytoplasm. 3-deoxy-D-arabino-heptulosonate 7-phosphate synthetase (EC 2.5.1.54), encoded by RHTO_03757. Included by getModelFromHomology
- D-erythrose 4-phosphate + dihydroxyacetone phosphate → sedoheptulose 1,7-bisphosphate in the cytoplasm. sedoheptulose 1,7-bisphosphate D-glyceraldehyde-3-phosphate-lyase (reversible) (EC 4.1.2.13), encoded by RHTO_03043. Included by getModelFromHomology
- sedoheptulose 1,7-bisphosphate → D-erythrose 4-phosphate + dihydroxyacetone phosphate in the cytoplasm. sedoheptulose 1,7-bisphosphate D-glyceraldehyde-3-phosphate-lyase (EC 4.1.2.13), encoded by RHTO_03043. Included by getModelFromHomology
- D-erythrose 4-phosphate + D-fructose 6-phosphate → glyceraldehyde 3-phosphate + sedoheptulose 7-phosphate in the cytoplasm. transaldolase (reversible) (EC 2.2.1.2), encoded by RHTO_06955. Included by getModelFromHomology
- glyceraldehyde 3-phosphate + sedoheptulose 7-phosphate → D-xylulose 5-phosphate + ribose-5-phosphate in the cytoplasm. transketolase 1 (reversible) (EC 2.2.1.1), encoded by RHTO_03248. Included by getModelFromHomology
- D-xylulose 5-phosphate → D-ribulose 5-phosphate in the cytoplasm. ribulose 5-phosphate 3-epimerase (reversible) (EC 5.1.3.1), encoded by RHTO_05984. Included by getModelFromHomology
- D-ribulose 5-phosphate → D-xylulose 5-phosphate in the cytoplasm. ribulose 5-phosphate 3-epimerase (EC 5.1.3.1), encoded by RHTO_05984. Included by getModelFromHomology
- D-xylulose 5-phosphate + ribose-5-phosphate → glyceraldehyde 3-phosphate + sedoheptulose 7-phosphate in the cytoplasm. transketolase 1 (EC 2.2.1.1), encoded by RHTO_03248. Included by getModelFromHomology
- glyceraldehyde 3-phosphate + sedoheptulose 7-phosphate → D-xylulose 5-phosphate + ribose-5-phosphate in the cytoplasm. transketolase 1 (reversible) (EC 2.2.1.1), encoded by RHTO_03251. Included by getModelFromHomology
- D-xylulose 5-phosphate + ribose-5-phosphate → glyceraldehyde 3-phosphate + sedoheptulose 7-phosphate in the cytoplasm. transketolase 1 (EC 2.2.1.1), encoded by RHTO_03251. Included by getModelFromHomology
- D-fructose 6-phosphate + glyceraldehyde 3-phosphate → D-erythrose 4-phosphate + D-xylulose 5-phosphate in the cytoplasm. transketolase 2 (reversible) (EC 2.2.1.1), encoded by RHTO_03248. Included by getModelFromHomology
- D-erythrose 4-phosphate + D-xylulose 5-phosphate → D-fructose 6-phosphate + glyceraldehyde 3-phosphate in the cytoplasm. transketolase 2 (EC 2.2.1.1), encoded by RHTO_03248. Included by getModelFromHomology
- D-fructose 6-phosphate + L-glutamine → alpha-D-glucosamine 6-phosphate + L-glutamate in the cytoplasm. glutamine-fructose-6-phosphate transaminase (EC 2.6.1.16), encoded by RHTO_02329. Included by getModelFromHomology